Path2Models BMID000000142450: Purine metabolism
Organism: Lactococcus garvieae (strain Lg2)
63 reactions and 52 genes.
The model assigns no subsystems; reactions are grouped by the KEGG pathway of their KEGG reaction, so a group may be only a fragment of its pathway. Arrows are two-way because the pipeline did not curate directions.

- pyruvate + ATP ⇌ H(+) + ADP + phosphoenolpyruvate in the intracellular. ATP:pyruvate 2-O-phosphotransferase (EC 2.7.1.40), encoded by LCGL_1336 or LCGL_0941.
- H(+) + pyruvate + GTP ⇌ H(+) + GDP(2-) + phosphoenolpyruvate in the intracellular. GTP:pyruvate 2-O-phosphotransferase (EC 2.7.1.40), encoded by LCGL_1336 or LCGL_0941.
- thioredoxin + GDP(2-) ⇌ thioredoxin disulfide + H2O + dGDP in the intracellular. 2'-Deoxyguanosine 5'-diphosphate:oxidized-thioredoxin 2'-oxidoreductase (EC 1.17.4.1), encoded by LCGL_1322 or LCGL_1323.
- dGDP + ADP ⇌ ATP + dGMP(2-) in the intracellular. ATP:dGMP phosphotransferase (EC 2.7.4.12, 2.7.4.8), encoded by LCGL_1657.
- H(+) + ATP + dGDP ⇌ dGTP(3-) + ADP in the intracellular. ATP:dGDP phosphotransferase (EC 2.7.4.6), encoded by LCGL_0941 or LCGL_1336.
- thioredoxin + GTP ⇌ thioredoxin disulfide + H2O + dGTP(3-) in the intracellular. 2'-Deoxyguanosine 5'-triphosphate:oxydized-thioredoxin 2'-oxidoreductase (EC 1.17.4.2), encoded by LCGL_1827.
- diphosphate(3-) + DNA ⇌ dGTP(3-) + DNA in the intracellular. Deoxyguanosine 5'-triphosphate:DNA deoxynucleotidyltransferase (DNA-directed) (EC 2.7.7.7), encoded by LCGL_0002 or LCGL_0273 or LCGL_0322 or LCGL_0555 or LCGL_1317 or LCGL_1850 or LCGL_1869 or LCGL_1903.
- pyruvate + dGTP(3-) ⇌ H(+) + dGDP + phosphoenolpyruvate in the intracellular. dGTP:pyruvate 2-O-phosphotransferase (EC 2.7.1.40), encoded by LCGL_1336 or LCGL_0941.
- pyruvate + dATP ⇌ H(+) + dADP + phosphoenolpyruvate in the intracellular. dATP:pyruvate 2-O-phosphotransferase (EC 2.7.1.40), encoded by LCGL_1336 or LCGL_0941.
- ATP + dADP ⇌ dATP + ADP in the intracellular. ATP:dADP phosphotransferase (EC 2.7.4.6), encoded by LCGL_0941 or LCGL_1336.
- thioredoxin + ATP ⇌ thioredoxin disulfide + H2O + dATP in the intracellular. 2'-Deoxyadenosine 5'-triphosphate:oxydized-thioredoxin 2'-oxidoreductase (EC 1.17.4.2), encoded by LCGL_1827.
- diphosphate(3-) + DNA ⇌ dATP + DNA in the intracellular. Deoxyadenosine 5'-triphosphate:DNA deoxynucleotidyltransferase (DNA-directed) (EC 2.7.7.7), encoded by LCGL_0002 or LCGL_0273 or LCGL_0322 or LCGL_0555 or LCGL_1317 or LCGL_1850 or LCGL_1869 or LCGL_1903.
- thioredoxin + ADP ⇌ thioredoxin disulfide + H2O + dADP in the intracellular. 2'-Deoxyadenosine 5'-diphosphate:oxidized-thioredoxin 2'-oxidoreductase (EC 1.17.4.1), encoded by LCGL_1322 or LCGL_1323.
- dADP + ADP ⇌ ATP + dAMP in the intracellular. ATP:dAMP phosphotransferase (EC 2.7.4.11, 2.7.4.3), encoded by LCGL_0178.
- H(+) + IMP(2-) + L-aspartate(1-) + GTP ⇌ 2 H(+) + GDP(2-) + N(6)-(1,2-dicarboxylatoethyl)-AMP(4-) + phosphate in the intracellular. IMP:L-aspartate ligase (GDP-forming) (EC 6.3.4.4), encoded by LCGL_1700.
- AMP + fumarate(2-) ⇌ N(6)-(1,2-dicarboxylatoethyl)-AMP(4-) in the intracellular. N6-(1,2-dicarboxyethyl)AMP AMP-lyase (fumarate-forming) (EC 4.3.2.2), encoded by LCGL_0565.
- H(+) + GMP(3-) + ATP ⇌ GDP(2-) + ADP in the intracellular. ATP:GMP phosphotransferase (EC 2.7.4.8), encoded by LCGL_1657.
- A 3'-phosphopolynucleotide + phosphate ⇌ GDP(2-) + A 3'-phosphopolynucleotide in the intracellular. polyribonucleotide:phosphate guanylyltransferase (EC 2.7.7.8), encoded by LCGL_1620.
- A 3'-phosphopolynucleotide + phosphate ⇌ A 3'-phosphopolynucleotide + ADP in the intracellular. polyribonucleotide:phosphate adenylyltransferase (EC 2.7.7.8), encoded by LCGL_1620.
- ATP + A 3'-phosphopolynucleotide ⇌ diphosphate(3-) + A 3'-phosphopolynucleotide in the intracellular. ATP:polynucleotide adenylyltransferase (EC 2.7.7.19, 2.7.7.48, 2.7.7.6), encoded by LCGL_0186 or LCGL_0349 or LCGL_0390 or LCGL_0391 or LCGL_1656.
- A 3'-phosphopolynucleotide + GTP ⇌ diphosphate(3-) + A 3'-phosphopolynucleotide in the intracellular. GTP:RNA guanylyltransferase (DNA-directed) (EC 2.7.7.48, 2.7.7.6), encoded by LCGL_0186 or LCGL_0349 or LCGL_0390 or LCGL_0391 or LCGL_1656.
- H2O + L-glutamine zwitterion + 5-phosphoribosyl diphosphate ⇌ diphosphate(3-) + 5-phosphonato-D-ribosylaminium(1-) + L-glutamate in the intracellular. 5-phosphoribosylamine:diphosphate phospho-alpha-D-ribosyltransferase (glutamate-amidating) (EC 2.4.2.14), encoded by LCGL_1200.
- H2O + 5'-xanthylate(2-) + ATP + L-glutamine zwitterion ⇌ 2 H(+) + diphosphate(3-) + GMP(3-) + AMP + L-glutamate in the intracellular. Xanthosine-5'-phosphate:L-glutamine amido-ligase (AMP-forming) (EC 6.3.4.1, 6.3.5.2), encoded by LCGL_1183.
- H2O + ATP + L-glutamine zwitterion + N(2)-formyl-N(1)-(5-phospho-D-ribosyl)glycinamide(2-) ⇌ H(+) + 2-(Formamido)-N1-(5-prime-phosphoribosyl)acetamidine + ADP + L-glutamate + phosphate in the intracellular. 5'-Phosphoribosylformylglycinamide:L-glutamine amido-ligase (ADP-forming) (EC 6.3.5.3), encoded by LCGL_1201 or LCGL_1202 or LCGL_1203.
- H(+) + ATP + 2-(Formamido)-N1-(5-prime-phosphoribosyl)acetamidine ⇌ H(+) + 5-amino-1-(5-phosphonato-D-ribosyl)imidazol-3-ium + ADP + phosphate in the intracellular. 2-(Formamido)-N1-(5-phosphoribosyl)acetamidine cyclo-ligase (ADP-forming) (EC 6.3.3.1), encoded by LCGL_1199.
- 2 H(+) + 5-carboxylatoamino-1-(5-O-phosphonato-D-ribosyl)imidazole(3-) + ADP + phosphate ⇌ ATP + 5-amino-1-(5-phosphonato-D-ribosyl)imidazol-3-ium + bicarbonate in the intracellular. 5-amino-1-(5-phospho-D-ribosyl)imidazole:carbon-dioxide ligase (ADP-forming) (EC 6.3.4.18), encoded by LCGL_1189.
- 2 H(+) + GMP(3-) + NADPH ⇌ IMP(2-) + NH4(+) + NADP(+) in the intracellular. inosine-5'-phosphate:NADP+ oxidoreductase (aminating) (EC 1.6.6.8, 1.7.1.7), encoded by LCGL_0906.
- H(+) + NADH(2-) + 5'-xanthylate(2-) ⇌ IMP(2-) + H2O + NAD(+) in the intracellular. IMP:NAD+ oxidoreductase (EC 1.1.1.205), encoded by LCGL_0134.
- hypoxanthine + 5-phosphoribosyl diphosphate ⇌ diphosphate(3-) + IMP(2-) in the intracellular. IMP:diphosphate phospho-D-ribosyltransferase (EC 2.4.2.8), encoded by LCGL_0015.
- IMP(2-) + H2O ⇌ 5-formamido-1-(5-phospho-D-ribosyl)imidazole-4-carboxamide(2-) in the intracellular. IMP 1,2-hydrolase (decyclizing) (EC 2.1.2.3, 3.5.4.10), encoded by LCGL_1197.
- 10-formyltetrahydrofolate(2-) + 5-amino-1-(5-phospho-D-ribosyl)imidazole-4-carboxamide(2-) ⇌ 5-formamido-1-(5-phospho-D-ribosyl)imidazole-4-carboxamide(2-) + (6S)-5,6,7,8-tetrahydrofolate in the intracellular. 10-Formyltetrahydrofolate:5'-phosphoribosyl-5-amino-4-imidazolecarboxamide formyltransferase (EC 2.1.2.3), encoded by LCGL_1197 or LCGL_0741 or LCGL_1198.
- ATP + 5-amino-1-(5-phospho-D-ribosyl)imidazole-4-carboxamide(2-) + formate ⇌ 5-formamido-1-(5-phospho-D-ribosyl)imidazole-4-carboxamide(2-) + ADP + phosphate in the intracellular. 5-formaminoimidazole-4-carboxamide-1-beta-D-ribofuranosyl 5'-monophosphate synthetase (EC 6.3.4.-), encoded by LCGL_1197.
- H(+) + N(2)-formyl-N(1)-(5-phospho-D-ribosyl)glycinamide(2-) + (6S)-5,6,7,8-tetrahydrofolate ⇌ 10-formyltetrahydrofolate(2-) + N(1)-(5-phospho-D-ribosyl)glycinamide(1-) in the intracellular. 10-Formyltetrahydrofolate:5'-phosphoribosylglycinamide formyltransferase (EC 2.1.2.2), encoded by LCGL_1198 or LCGL_0741 or LCGL_1197.
- H(+) + N(1)-(5-phospho-D-ribosyl)glycinamide(1-) + ADP + phosphate ⇌ glycine + ATP + 5-phosphonato-D-ribosylaminium(1-) in the intracellular. 5-Phospho-D-ribosylamine:glycine ligase (ADP-forming) (EC 6.3.4.13), encoded by LCGL_1191.
- hypoxanthine + D-ribose 5-phosphate ⇌ IMP(2-) + H2O in the intracellular. 5'-Inosinate phosphoribohydrolase (EC 3.2.2.12), encoded by LCGL_0015.
- adenine + 5-phosphoribosyl diphosphate ⇌ diphosphate(3-) + AMP in the intracellular. AMP:diphosphate phospho-D-ribosyltransferase (EC 2.4.2.7, 2.4.2.8), encoded by LCGL_0348.
- 2 H(+) + diphosphate(3-) + GMP(3-) + AMP ⇌ NH4(+) + 5'-xanthylate(2-) + ATP in the intracellular. Xanthosine-5'-phosphate:ammonia ligase (AMP-forming) (EC 6.3.4.1, 6.3.5.2), encoded by LCGL_1183.
- H(+) + H2O + 2'-deoxyadenosine ⇌ NH4(+) + 2'-deoxyinosine in the intracellular. Deoxyadenosine aminohydrolase (EC 3.5.4.17, 3.5.4.4), encoded by LCGL_1793.
- hypoxanthine + 2-deoxy-alpha-D-ribose 1-phosphate(2-) ⇌ phosphate + 2'-deoxyinosine in the intracellular. Deoxyinosine:orthophosphate ribosyltransferase (EC 2.4.2.1, 2.4.2.4), encoded by LCGL_0739 or LCGL_0740.
- H(+) + H2O + adenosine ⇌ NH4(+) + inosine in the intracellular. Adenosine aminohydrolase (EC 3.5.4.4), encoded by LCGL_1793.
- hypoxanthine + alpha-D-ribose 1-phosphate(2-) ⇌ inosine + phosphate in the intracellular. inosine:phosphate alpha-D-ribosyltransferase (EC 2.4.2.1, 2.4.2.15, 2.4.2.44), encoded by LCGL_0739 or LCGL_0740.
- 2 H(+) + carbamoyl phosphate(2-) + ADP ⇌ CO(2) + NH4(+) + ATP in the intracellular. ATP:carbamate phosphotransferase (EC 2.7.2.2), encoded by LCGL_0092.
- 9H-xanthine + 5-phosphoribosyl diphosphate ⇌ diphosphate(3-) + 5'-xanthylate(2-) in the intracellular. XMP:pyrophosphate phosphoribosyltransferase (EC 2.4.2.22, 2.4.2.8), encoded by LCGL_0015 or LCGL_1003.
- guanine + 5-phosphoribosyl diphosphate ⇌ diphosphate(3-) + GMP(3-) in the intracellular. GMP:diphosphate 5-phospho-alpha-D-ribosyltransferase (EC 2.4.2.22, 2.4.2.7, 2.4.2.8), encoded by LCGL_0015 or LCGL_1003 or LCGL_0348.
- 5-phosphoribosyl diphosphate + 5-amino-4-imidazolecarboxyamide ⇌ diphosphate(3-) + 5-amino-1-(5-phospho-D-ribosyl)imidazole-4-carboxamide(2-) in the intracellular. 1-(5'-Phosphoribosyl)-5-amino-4-imidazolecarboxamide:pyrophosphate phosphoribosyltransferase (EC 2.4.2.7), encoded by LCGL_0348.
- (2S)-2-[5-amino-1-(5-O-phosphonato-beta-D-ribosyl)imidazole-4-carboxamido]succinate ⇌ 5-amino-1-(5-phospho-D-ribosyl)imidazole-4-carboxamide(2-) + fumarate(2-) in the intracellular. 1-(5'-Phosphoribosyl)-5-amino-4-(N-succinocarboxamide)-imidazole AMP-lyase (EC 4.3.2.2), encoded by LCGL_0565.
- H(+) + GTP + ADP ⇌ ATP + GDP(2-) in the intracellular. ATP:GDP phosphotransferase (EC 2.7.4.6, 2.7.4.8), encoded by LCGL_0941 or LCGL_1336.
- H(+) + AMP + 5-phosphoribosyl diphosphate ⇌ ATP + D-ribose 5-phosphate in the intracellular. ATP:D-ribose-5-phosphate diphosphotransferase (EC 2.7.6.1), encoded by LCGL_0709 or LCGL_1624.
- alpha-D-ribose 1-phosphate(2-) ⇌ D-ribose 5-phosphate in the intracellular. D-Ribose 1,5-phosphomutase (EC 5.4.2.2, 5.4.2.7), encoded by LCGL_0737 or LCGL_1596.
- H2O + ADP-D-ribose ⇌ 2 H(+) + AMP + D-ribose 5-phosphate in the intracellular. ADP-ribose ribophosphohydrolase (EC 3.6.1.-, 3.6.1.13, 3.6.1.21, 3.6.1.53), encoded by LCGL_1644.
- H(+) + (2S)-2-[5-amino-1-(5-O-phosphonato-beta-D-ribosyl)imidazole-4-carboxamido]succinate + ADP + phosphate ⇌ ATP + L-aspartate(1-) + 5-amino-1-(5-phosphonato-D-ribosyl)imidazole-4-carboxylate in the intracellular. 1-(5-Phosphoribosyl)-5-amino-4-carboxyimidazole:L-aspartate ligase (ADP-forming) (EC 6.3.2.6), encoded by LCGL_1204.
- 5-amino-1-(5-phosphonato-D-ribosyl)imidazole-4-carboxylate ⇌ 5-carboxylatoamino-1-(5-O-phosphonato-D-ribosyl)imidazole(3-) in the intracellular. 5-carboxyamino-1-(5-phospho-D-ribosyl)imidazole carboxymutase (EC 5.4.99.18), encoded by LCGL_1190.
- ATP + ADP ⇌ ATP + ADP in the intracellular. ATP:ADP phosphatransferase (EC 2.4.2.12, 2.7.4.6, 3.6.4.10), encoded by LCGL_0941 or LCGL_1336.
- AMP + ATP ⇌ 2 ADP in the intracellular. ATP:AMP phosphotransferase (EC 2.7.4.3), encoded by LCGL_0178.
- H(+) + ATP + IDP ⇌ ITP(3-) + ADP in the intracellular. ATP:IDP phosphotransferase (EC 2.7.4.6), encoded by LCGL_0941.
- adenosine + phosphate ⇌ adenine + alpha-D-ribose 1-phosphate(2-) in the intracellular. Adenosine:phosphate alpha-D-ribosyltransferase (EC 2.4.2.1, 2.4.2.28), encoded by LCGL_0739 or LCGL_0740.
- adenine + 2-deoxy-alpha-D-ribose 1-phosphate(2-) ⇌ 2'-deoxyadenosine + phosphate in the intracellular. Deoxyadenosine:orthophosphate ribosyltransferase (EC 2.4.2.1, 2.4.2.4), encoded by LCGL_0739 or LCGL_0740.
- H2O + adenosine ⇌ adenine + beta-D-ribose in the intracellular. Adenosine ribohydrolase (EC 3.2.2.1, 3.2.2.7, 3.2.2.8), encoded by LCGL_0739 or LCGL_0740.
- 9H-xanthine + alpha-D-ribose 1-phosphate(2-) ⇌ xanthosine + phosphate in the intracellular. Xanthosine:orthophosphate ribosyltransferase (EC 2.4.2.-, 2.4.2.1), encoded by LCGL_0739 or LCGL_0740.
- guanine + alpha-D-ribose 1-phosphate(2-) ⇌ guanosine + phosphate in the intracellular. guanosine:phosphate alpha-D-ribosyltransferase (EC 2.4.2.1, 2.4.2.15), encoded by LCGL_0739 or LCGL_0740.
- guanine + 2-deoxy-alpha-D-ribose 1-phosphate(2-) ⇌ 2'-deoxyguanosine + phosphate in the intracellular. Deoxyguanosine:orthophosphate ribosyltransferase (EC 2.4.2.1, 2.4.2.4), encoded by LCGL_0739 or LCGL_0740.
- H(+) + AMP + guanosine 3'-diphosphate 5'-triphosphate ⇌ ATP + GTP in the intracellular. ATP:GTP 3'-diphosphotransferase (EC 2.7.6.5), encoded by LCGL_0058 or LCGL_0239.
- dIDP + ATP ⇌ dITP + ADP in the intracellular. ATP:dIDP phosphotransferase (EC 2.7.4.6), encoded by LCGL_0941.